AGORA2 Enterococcus faecium EnGen0312: Folate metabolism
Organism: Enterococcus faecium EnGen0312
22 reactions and 30 genes.

1. 5-Formyltetrahydrofolate:L-glutamate N-formiminotransferase
   5-formyltetrahydrofolate(2-) + L-glutamate ⇌ H+ + N-Formyl-L-glutamate + 5,6,7,8-Tetrahydrofolate  (cytosol)
   Genes: WP_002287372.1 or UKQ_RS13945

2. Dihydrofolate Reductase, EC 1.5.1.3
   7,8-Dihydrofolate + H+ + NADPH ⇌ NADP+ + 5,6,7,8-Tetrahydrofolate  (cytosol)
   Genes: 1158652.3.1472_12.peg or 1158652.3.515_12.peg or 1158652.3.582_12.peg or 1158652.3.828_12.peg or 1158652.3.830_12.peg
   Rhea 15012; KEGG R00939; MetaNetX MNXR97401

3. TetrahydrofolateL-glutamate gamma-ligase (ADP-forming), EC 6.3.2.17
   ATP + L-glutamate + 5,6,7,8-Tetrahydrofolate → ADP + H+ + phosphate + Tetrahydrofolyl-[Glu](2)  (cytosol)
   Genes: 1158652.3.1888_11_19.peg
   MetaNetX MNXR82872

4. Formate-Tetrahydrofolate Ligase, EC 6.3.2.17
   ATP + Formate + 5,6,7,8-Tetrahydrofolate → 10-Formyltetrahydrofolate + ADP + phosphate  (cytosol)
   Genes: UKQ_RS17640 or E6A31_RS06310
   MetaNetX MNXR2319

5. Folylpolyglutamate Synthetase (10Fthf), EC 6.3.2.17
   10-Formyltetrahydrofolate + ATP + 4 L-glutamate → 10-formyltetrahydrofolate-[Glu](5) + ADP + 3 H2O + H+ + phosphate  (cytosol)
   Genes: UKQ_RS06275 and UKQ_RS06275
   MetaNetX MNXR81305

6. Methenyltetrahydrofolate Cyclohydrolase, EC 3.5.4.9
   H2O + 5,10-Methenyltetrahydrofolate ⇌ 10-Formyltetrahydrofolate + H+  (cytosol)
   Genes: (UKQ_RS17640 or E6A31_RS06310) or (UKQ_RS07400 and UKQ_RS07400)
   Rhea 23703; KEGG R01655; MetaNetX MNXR101748

7. Glutamate formiminotransferase (EC 2.1.2.5) @ Glutamate formyltransferase
   5-Formiminotetrahydrofolate + L-glutamate ⇌ N-Formimidoyl-L-glutamate + H+ + 5,6,7,8-Tetrahydrofolate  (cytosol)
   Genes: UKQ_RS13945 or WP_002287372.1
   MetaNetX MNXR32839

8. Glycine Cleavage System, EC 2.1.2.10
   Glycine + NAD+ + 5,6,7,8-Tetrahydrofolate → CO2 + 5,10-Methylenetetrahydrofolate + NADH + Ammonium  (cytosol)
   Genes: WP_002288010.1 or UKQ_RS18290
   MetaNetX MNXR83036

9. methylenetetrahydrofolate reductase NADPH2, EC 1.5.1.20
   5-Methyltetrahydrofolate + NADP+ ⇌ 2 H+ + 5,10-Methylenetetrahydrofolate + NADPH  (cytosol)
   MetaNetX MNXR3645

10. Methylenetetrahydrofolate Dehydrogenase (NADP), EC 1.5.1.5
   5,10-Methylenetetrahydrofolate + NADP+ ⇌ 5,10-Methenyltetrahydrofolate + NADPH  (cytosol)
   Genes: UKQ_RS07400 and UKQ_RS07400
   Rhea 22815; KEGG R01220; MetaNetX MNXR101749

11. aminomethyltransferase
   5-formyltetrahydrofolate(2-) + H+ ⇌ H2O + 5,10-Methenyltetrahydrofolate  (cytosol)
   Genes: UKQ_RS18290 or WP_002288010.1
   MetaNetX MNXR2272

12. rxn03005
   N2-Formyl-N1-(5-phospho-D-ribosyl)glycinamide + 2 H+ + 5,6,7,8-Tetrahydrofolate ⇌ N1-(5-Phospho-D-ribosyl)glycinamide + H2O + 5,10-Methenyltetrahydrofolate  (cytosol)
   Genes: WP_002288010.1 or UKQ_RS18290

13. alkaline phosphatase (Dihydroneopterin), EC 3.1.3.1
   7,8-dihydroneopterin 3-triphosphate(4-) + 3 H2O → Dihydroneopterin + 2 H+ + 3 phosphate  (cytosol)
   Genes: E6A31_RS02715 or WP_002303943.1
   MetaNetX MNXR603

14. Meso-diaminopimelate D-dehydrogenase, EC 1.4.1.16
   meso-2,6-Diaminoheptanedioate + H2O + NADP+ ⇌ H+ + L-2-Amino-6-oxopimelate + NADPH + Ammonium  (cytosol)
   Genes: 1158652.3.2411.peg
   MetaNetX MNXR93769

15. dihydropteroate synthase, EC 2.5.1.15
   2-Amino-4-hydroxy-6-hydroxymethyl-7,8-dihydropteridine + 4-Aminobenzoate → Dihydropteroate + H2O  (cytosol)
   Genes: aroA
   MetaNetX MNXR1587

16. dihydrofolate synthase, EC 6.3.2.12
   ATP + Dihydropteroate + L-glutamate → ADP + 7,8-Dihydrofolate + H+ + phosphate  (cytosol)
   Genes: 1158652.3.1888_11_19.peg
   MetaNetX MNXR32670

17. dihydrofolate reductase, EC 1.5.1.3
   7,8-Dihydrofolate + NADP+ ⇌ Folate + NADPH  (cytosol)
   Genes: UKQ_RS18730 or WP_002288392.1 or UKQ_RS15690 or E6A31_RS08025 or E6A31_RS08325 or UKQ_RS14515 or UKQ_RS14180
   MetaNetX MNXR2269

18. 5-Formethyltetrahydrofolate Cyclo-Ligase, EC 6.3.3.2
   5-formyltetrahydrofolate(2-) + ATP → ADP + 5,10-Methenyltetrahydrofolate + phosphate  (cytosol)
   Genes: UKQ_RS14540 or E6A31_RS08000
   Rhea 10491; KEGG R02301; MetaNetX MNXR99668

19. GTP 7, 8-8, 9-Dihydrolase, EC 3.5.4.16
   GTP + H2O → Formamidopyrimidine nucleoside triphosphate  (cytosol)
   Genes: UKQ_RS10085 or UKQ_RS13250 or ade
   MetaNetX MNXR2834

20. Formamidopyrimidine Nucleoside Triphosphate 7, 8-8, 9-Dihydrolase, EC 3.5.4.16
   Formamidopyrimidine nucleoside triphosphate + H2O → 2,5-Diaminopyrimidine nucleoside triphosphate + Formate + H+  (cytosol)
   Genes: UKQ_RS10085 or UKQ_RS13250 or ade
   MetaNetX MNXR85297

21. GTP 7, 8-8, 9-Dihydrolase, EC 3.5.4.16
   2,5-Diaminopyrimidine nucleoside triphosphate → 2,5-Diamino-6-(5-triphosphoryl-3,4-trihydroxy-2-oxopentyl)- amino-4-oxopyrimidine  (cytosol)
   Genes: UKQ_RS13250 or ade or UKQ_RS10085
   MetaNetX MNXR74388

22. 2-Amino-4-Hydroxy-6- (Erythro-1, 2, 3-Trihydroxypropyl) Dihydropteridine Triphosphate 7, 8-8, 9-Dihydrolase, EC 3.5.4.16
   7,8-dihydroneopterin 3-triphosphate(4-) + H2O → 2,5-Diamino-6-(5-triphosphoryl-3,4-trihydroxy-2-oxopentyl)- amino-4-oxopyrimidine  (cytosol)
   Genes: UKQ_RS10085 or UKQ_RS13250 or ade
   MetaNetX MNXR74304